MAGs_co_9042 (ParkinsonLab/ChickenGIT_modeling): 4-nitrotoluene degradation I
Organism: an organism or community that the file does not name
5 reactions and 4 genes.

1. Benzaldehyde:NAD+ oxidoreductase, EC 1.2.1.28
   H2O + NAD + Benzaldehyde <-> 2 H+ + NADH + Benzoate  (cytosol)
   Genes: MAGs_co_9042_fna4_60698_59271

2. Gentisate aldehyde:NAD+ oxidoreductase, EC 1.2.1.29
   H2O + NAD + Gentisate aldehyde <-> 2 H+ + NADH + Gentisate  (cytosol)
   Genes: MAGs_co_9042_fna4_60692_59277

3. 4-Hydroxyphenylacetaldehyde:NAD+ oxidoreductase, EC 1.2.1.5
   H2O + NAD + 4-Hydroxyphenylacetaldehyde <-> 2 H+ + NADH + 4-Hydroxyphenylacetate  (cytosol)
   Genes: MAGs_co_9042_fna4_60692_59268

4. 3,4-Dihydroxyphenylacetaldehyde:NAD+ oxidoreductase, EC 1.2.1.3, 1.1.1.70
   H2O + NAD + Protocatechuatealdehyde <-> 2 H+ + NADH + Homoprotocatechuate  (cytosol)
   Genes: MAGs_co_9042_fna3_24982_23687 or MAGs_co_9042_fna4_60692_59277

5. p-cumic aldehyde:NAD+ oxidoreductase, EC 1.2.1.29
   H2O + NAD + Cuminaldehyde <-> 2 H+ + NADH + p-Cumate  (cytosol)
   Genes: MAGs_co_9042_fna4_60692_59277